One subsystem of MEintmetabat6647Balanced (celawson87/reverseEcology), a genome-scale metabolic model of an organism or community that the file does not name: 4 reactions and 5 genes.

reaction | equation | compartment | EC | gene rule | PMID
2-succinyl-5-enolpyruvyl-6-hydroxy-3-cyclohexene-1-carboxylate | H+ + Isochorismate + 2-Oxoglutarate => CO2 + 2-Succinyl-5-enolpyruvyl-6-hydroxy-3-cyclohexene-1-carboxylate | cytoplasm | 2.2.1.9 | kb|g.236123.CDS.538 or kb|g.236123.CDS.325 | -
O-Succinylbenzoate:CoA ligase (AMP-forming) | CoA + H+ + ATP + Succinylbenzoate => PPi + AMP + Succinylbenzoyl-CoA | cytoplasm | 6.2.1.26 | kb|g.236123.CDS.322 | -
rxn05024 | H+ + Succinylbenzoyl-CoA => H2O + 1,4-Dihydroxy-2-naphthoyl-CoA | cytoplasm | 4.1.3.36 | kb|g.236123.CDS.540 or kb|g.236123.CDS.323 | -
O-Succinylbenzoyl-CoA 1,4-dihydroxy-2-naphthoate-lyase | Succinylbenzoyl-CoA => CoA + 1-4-Dihydroxy-2-naphthoate | cytoplasm | 4.1.3.36 | kb|g.236123.CDS.540 or kb|g.236123.CDS.323 | -

Genes: kb|g.236123.CDS.538, kb|g.236123.CDS.325, kb|g.236123.CDS.540, kb|g.236123.CDS.323, kb|g.236123.CDS.322

Subsystem: Menaquinone and Phylloquinone Biosynthesis